Exchange/demand reaction in Bradyrhizobium japonicum USDA 6
Subsystem of AGORA 1.03 Bradyrhizobium japonicum USDA 6, a genome-scale metabolic model of Bradyrhizobium japonicum USDA 6. It holds 180 reactions and 122 genes.

1. Demand for ATP, Cytosolic (DM_atp_c_)
   ATP + H2O => ADP + H+ + phosphate  (cytosol)

2. DNA replication (dreplication)
   => DNA replication  (cytosol)
   Genes: unknown gene and g.23376.CDS.1869 and g.23376.CDS.5878 and g.23376.CDS.896 and g.23376.CDS.4992 and unknown gene and g.23376.CDS.602 and g.23376.CDS.256 and g.23376.CDS.4820 and (g.23376.CDS.4346 or g.23376.CDS.6192) and unknown gene and g.23376.CDS.5301 and g.23376.CDS.2124 and g.23376.CDS.2744 and g.23376.CDS.5583 and g.23376.CDS.7919 and g.23376.CDS.2266 and (g.23376.CDS.4944 or g.23376.CDS.191) and g.23376.CDS.5419 and g.23376.CDS.5903 and g.23376.CDS.4219 and (g.23376.CDS.2452 or g.23376.CDS.2295 or g.23376.CDS.2153) and g.23376.CDS.783

3. Protein biosynthesis (pbiosynthesis)
   => Protein biosynthesis  (cytosol)
   Genes: g.23376.CDS.4670 and g.23376.CDS.634 and g.23376.CDS.4084 and g.23376.CDS.4285 and g.23376.CDS.4809 and g.23376.CDS.4360 and g.23376.CDS.8568 and g.23376.CDS.4505 and g.23376.CDS.1176 and (g.23376.CDS.8343 or g.23376.CDS.5090) and g.23376.CDS.395 and g.23376.CDS.4618 and g.23376.CDS.572 and g.23376.CDS.4947 and g.23376.CDS.404 and g.23376.CDS.5026 and g.23376.CDS.4577 and g.23376.CDS.4365 and g.23376.CDS.4884 and g.23376.CDS.4408 and g.23376.CDS.4882 and g.23376.CDS.4096 and g.23376.CDS.5525 and g.23376.CDS.245 and g.23376.CDS.4272 and g.23376.CDS.7201 and g.23376.CDS.4404 and g.23376.CDS.4506 and g.23376.CDS.4886 and g.23376.CDS.5552 and g.23376.CDS.160 and g.23376.CDS.4756 and g.23376.CDS.541 and g.23376.CDS.930 and g.23376.CDS.4330 and g.23376.CDS.4068 and g.23376.CDS.4290 and g.23376.CDS.169 and g.23376.CDS.4975 and g.23376.CDS.2920 and g.23376.CDS.4790 and g.23376.CDS.4924 and g.23376.CDS.4572 and g.23376.CDS.4000 and g.23376.CDS.4612 and g.23376.CDS.4528 and g.23376.CDS.1619 and g.23376.CDS.4109 and g.23376.CDS.1784 and g.23376.CDS.370 and g.23376.CDS.4189 and unknown gene and g.23376.CDS.7376 and g.23376.CDS.5183 and g.23376.CDS.4242 and g.23376.CDS.6904 and g.23376.CDS.940 and g.23376.CDS.4563 and g.23376.CDS.4672 and g.23376.CDS.1250 and g.23376.CDS.130 and g.23376.CDS.4545 and g.23376.CDS.4903 and g.23376.CDS.5076 and (g.23376.CDS.2557 or g.23376.CDS.1683) and g.23376.CDS.433 and g.23376.CDS.5479 and g.23376.CDS.1907 and g.23376.CDS.4641 and g.23376.CDS.4574 and g.23376.CDS.1721 and unknown gene and g.23376.CDS.4160 and (g.23376.CDS.4869 or g.23376.CDS.8647 or g.23376.CDS.6495 or g.23376.CDS.766 or g.23376.CDS.6284 or g.23376.CDS.8073 or g.23376.CDS.4203 or g.23376.CDS.8707 or g.23376.CDS.4396 or g.23376.CDS.4705 or g.23376.CDS.7865) and g.23376.CDS.4236 and g.23376.CDS.4006 and g.23376.CDS.4491

4. RNA transcription (rtranscription)
   => RNA transcription  (cytosol)
   Genes: g.23376.CDS.4011 and g.23376.CDS.4134 and unknown gene and g.23376.CDS.275 and g.23376.CDS.1358 and g.23376.CDS.4446 and g.23376.CDS.2148 and g.23376.CDS.7315 and unknown gene and g.23376.CDS.7339 and g.23376.CDS.2355 and g.23376.CDS.4664 and g.23376.CDS.238

Boundary reactions, cytosol, leaves the system: 5-deoxyribose; 5-Methylthio-D-ribose; L-homocysteine.

Boundary reactions, cytosol, both ways: 4,5-dihydroxy-2,3-pentanedione; Produced biomass.

Boundary reactions, extracellular space, both ways: 1,2-Diacyl-sn-glycerol (dioctadecanoyl, n-C18:0); meso-2,6-Diaminoheptanedioate; 2-Demethylmenaquinone 8; 2-Hydroxyphenylacetate; 2-Oxobutanoate; L-dopa; 3-hydroxycinnamic acid; 3-(3-hydroxy-phenyl)propionate; 3-methyl-2-oxopentanoate; 4-Aminobenzoate; (4-hydroxyphenyl)acetaldehyde; 5-hydroxy-L-tryptophan; L-cysteate(1-); acetate; N-acetyl-D-glucosamine; Adenosine; 2-Oxoglutarate; L-alanine; L-alanyl-L-aspartate; L-alanyl-L-glutamine; L-alanyl-L-glutamate; L-alanylglycine; L-alanyl-L-histidine; L-alanyl-L-leucine; L-alanyl-L-threonine; L-arabinose; Arbutin; L-argininium(1+); L-asparagine; arsenite; arsenate; L-aspartate(1-); (R)-3-hydroxybutyrate; Biotin; butyrate; butanesulfonate; calcium(2+); Cob(I)alamin; Cadmium; L-cysteinylglycine; Citrate; Chloride; carbon dioxide; Co2+; cytosine; Cu2+; L-cysteine; Cytidine; 2-deoxyadenosine; 2,3-dihydroxicinnamic acid; 3-(2,3-Dihydroxyphenyl)propanoate; dopaminium(1+); 2-deoxy-D-ribose; ethanesulfonate; Fe2+; Fe3+; Folate; Formate; D-Fructose; Fumarate; D-Galactose; D-Galactarate; galactitol; D-Glucosamine; glycolaldehyde; D-glucose; D-gluconate; D-glucarate(2-); L-glutamine; L-glutamate(1-); Glycine; Glycyl-L-asparagine; Glycyl-L-aspartate; glycine betaine; Glycerol; Glycerol 3-phosphate; glycolate; Gly-Cys; Glycyl-L-glutamine; Glycyl-L-glutamate; Glycylleucine; Glycyl-L-methionine; Glycylphenylalanine; Glycylproline; Glycyl-L-tyrosine; Reduced glutathione; Guanine; proton; Hydrogen; Water; Hydrogen sulfide; hexanesulfonate; Hg2+; L-histidine; histamium; L-isoleucine; indole-3-acetate; Inosine; Isethionic acid; potassium; (S)-lactate; L-leucine; L-lysinium(1+); (S)-malate(2-); Maltose; Maltohexaose; maltotriose; D-Mannose; D-Methionine; L-methionine; L-methionyl-L-alanine; L-methionine-R-sulfoxide; L-Methionine Sulfoxide; magnesium; Mn2+; D-Mannitol; 3-(n-Morpholino)Propanesulfonic Acid; Menaquinone 8; methanesulfonate; Nitrogen; Nitrous oxide; Sodium; Nicotinate; Nicotinamide; Ammonium; nickel; Nitric oxide; Nitrite; Nitrate; O2; octadecenoate (n-C18:1); Ornithine; Lead; L-phenylalanine; Protoheme; hydrogenphosphate; propionate; Diphosphate; Phenylpropanoate; L-proline; Putrescine; Pyridoxamine; Pyridoxal; Pyridoxine; Ubiquinone-8; D-ribose; Riboflavin; Salicin; D-glucitol; L-serine.

Boundary reactions, extracellular space, both ways: Siroheme; sulfate; Spermidine; serotonin(1+); Succinate; Sucrose; sulfoacetate; Taurine; Thiamin; L-threonine; Thymidine; Trehalose; tryptaminium; thiosulfate(2-); tyraminium; L-tyrosine; uracil; Uridine; L-valine; aldehydo-D-xylose; Zinc.

Genes: g.23376.CDS.1869, g.23376.CDS.5878, g.23376.CDS.896, g.23376.CDS.4992, g.23376.CDS.602, g.23376.CDS.256, g.23376.CDS.4820, g.23376.CDS.4346, g.23376.CDS.6192, g.23376.CDS.5301, g.23376.CDS.2124, g.23376.CDS.2744, g.23376.CDS.5583, g.23376.CDS.7919, g.23376.CDS.2266, g.23376.CDS.4944, g.23376.CDS.191, g.23376.CDS.5419, g.23376.CDS.5903, g.23376.CDS.4219, g.23376.CDS.2452, g.23376.CDS.2295, g.23376.CDS.2153, g.23376.CDS.783, g.23376.CDS.4670, g.23376.CDS.634, g.23376.CDS.4084, g.23376.CDS.4285, g.23376.CDS.4809, g.23376.CDS.4360, g.23376.CDS.8568, g.23376.CDS.4505, g.23376.CDS.1176, g.23376.CDS.8343, g.23376.CDS.5090, g.23376.CDS.395, g.23376.CDS.4618, g.23376.CDS.572, g.23376.CDS.4947, g.23376.CDS.404, g.23376.CDS.5026, g.23376.CDS.4577, g.23376.CDS.4365, g.23376.CDS.4884, g.23376.CDS.4408, g.23376.CDS.4882, g.23376.CDS.4096, g.23376.CDS.5525, g.23376.CDS.245, g.23376.CDS.4272, g.23376.CDS.7201, g.23376.CDS.4404, g.23376.CDS.4506, g.23376.CDS.4886, g.23376.CDS.5552, g.23376.CDS.160, g.23376.CDS.4756, g.23376.CDS.541, g.23376.CDS.930, g.23376.CDS.4330, g.23376.CDS.4068, g.23376.CDS.4290, g.23376.CDS.169, g.23376.CDS.4975, g.23376.CDS.2920, g.23376.CDS.4790, g.23376.CDS.4924, g.23376.CDS.4572, g.23376.CDS.4000, g.23376.CDS.4612, g.23376.CDS.4528, g.23376.CDS.1619, g.23376.CDS.4109, g.23376.CDS.1784, g.23376.CDS.370, g.23376.CDS.4189, g.23376.CDS.7376, g.23376.CDS.5183, g.23376.CDS.4242, g.23376.CDS.6904, g.23376.CDS.940, g.23376.CDS.4563, g.23376.CDS.4672, g.23376.CDS.1250, g.23376.CDS.130, g.23376.CDS.4545, g.23376.CDS.4903, g.23376.CDS.5076, g.23376.CDS.2557, g.23376.CDS.1683, g.23376.CDS.433, g.23376.CDS.5479, g.23376.CDS.1907, g.23376.CDS.4641, g.23376.CDS.4574, g.23376.CDS.1721, g.23376.CDS.4160, g.23376.CDS.4869, g.23376.CDS.8647, g.23376.CDS.6495, g.23376.CDS.766, g.23376.CDS.6284, g.23376.CDS.8073, g.23376.CDS.4203, g.23376.CDS.8707, g.23376.CDS.4396, g.23376.CDS.4705, g.23376.CDS.7865, g.23376.CDS.4236, g.23376.CDS.4006, g.23376.CDS.4491, g.23376.CDS.4011, g.23376.CDS.4134, g.23376.CDS.275, g.23376.CDS.1358, g.23376.CDS.4446, g.23376.CDS.2148, g.23376.CDS.7315, g.23376.CDS.7339, g.23376.CDS.2355, g.23376.CDS.4664, g.23376.CDS.238